A KEGG organism pathway
Organism: Leuconostoc mesenteroides KFRI-MG (Prokaryotes > Bacteria > Bacilli > Leuconostoc)
Derived from the reference map by orthology, which does not show that the pathway is active here.

[Reaction sequence 1]
1. Chorismate => Anthranilate. Chorismate + Ammonia <=> Anthranilate + Pyruvate + H2O (R00985, EC 4.1.3.27). Catalysed by anthranilate synthase component I: LMES_0980; anthranilate synthase component II: LMES_0979. Alternatively: Chorismate + L-Glutamine <=> Anthranilate + Pyruvate + L-Glutamate (R00986, EC 4.1.3.27). Catalysed by anthranilate synthase component I: LMES_0980; anthranilate synthase component II: LMES_0979.
2. Anthranilate <=> N-(5-Phospho-D-ribosyl)anthranilate. N-(5-Phospho-D-ribosyl)anthranilate + Diphosphate <=> Anthranilate + 5-Phospho-alpha-D-ribose 1-diphosphate (R01073, EC 2.4.2.18). Catalysed by anthranilate phosphoribosyltransferase: LMES_0984.
3. N-(5-Phospho-D-ribosyl)anthranilate <=> 1-(2-Carboxyphenylamino)-1-deoxy-D-ribulose 5-phosphate (R03509, EC 5.3.1.24). Catalysed by phosphoribosylanthranilate isomerase: LMES_0982.
4. 1-(2-Carboxyphenylamino)-1-deoxy-D-ribulose 5-phosphate <=> Indoleglycerol phosphate. 1-(2-Carboxyphenylamino)-1-deoxy-D-ribulose 5-phosphate <=> Indoleglycerol phosphate + CO2 + H2O (R03508, EC 4.1.1.48). Catalysed by indole-3-glycerol phosphate synthase: LMES_0983.
5. Indoleglycerol phosphate <=> L-Tryptophan. L-Serine + Indoleglycerol phosphate <=> L-Tryptophan + D-Glyceraldehyde 3-phosphate + H2O (R02722, EC 4.2.1.20). Catalysed by tryptophan synthase alpha chain: LMES_0981; tryptophan synthase beta chain: LMES_0985.

[Reaction sequence 2 (genes listed for only part of it)]
1. Phosphoenolpyruvate + D-Erythrose 4-phosphate => 2-Dehydro-3-deoxy-D-arabino-heptonate 7-phosphate. Phosphoenolpyruvate + D-Erythrose 4-phosphate + H2O <=> 2-Dehydro-3-deoxy-D-arabino-heptonate 7-phosphate + Orthophosphate (R01826, EC 2.5.1.54). Catalysed by 3-deoxy-7-phosphoheptulonate synthase: LMES_0976.
2. 2-Dehydro-3-deoxy-D-arabino-heptonate 7-phosphate => 3-Dehydroquinate. 2-Dehydro-3-deoxy-D-arabino-heptonate 7-phosphate <=> 3-Dehydroquinate + Orthophosphate (R03083, EC 4.2.3.4). Catalysed by 3-dehydroquinate synthase: LMES_0975.
3. 3-Dehydroquinate <=> 3-Dehydroshikimate. 3-Dehydroquinate <=> 3-Dehydroshikimate + H2O (R03084, EC 4.2.1.10). Catalysed by 3-dehydroquinate dehydratase I: LMES_0969.
4. 3-Dehydroshikimate <=> Shikimate. Reaction R02413. No gene is listed for this step.
5. Shikimate => Shikimate 3-phosphate. ATP + Shikimate <=> ADP + Shikimate 3-phosphate (R02412, EC 2.7.1.71). Catalysed by shikimate kinase: LMES_0971.
6. Shikimate 3-phosphate <=> 5-O-(1-Carboxyvinyl)-3-phosphoshikimate. Phosphoenolpyruvate + Shikimate 3-phosphate <=> Orthophosphate + 5-O-(1-Carboxyvinyl)-3-phosphoshikimate (R03460, EC 2.5.1.19). Catalysed by 3-phosphoshikimate 1-carboxyvinyltransferase: LMES_0973.
7. 5-O-(1-Carboxyvinyl)-3-phosphoshikimate => Chorismate. 5-O-(1-Carboxyvinyl)-3-phosphoshikimate <=> Chorismate + Orthophosphate (R01714, EC 4.2.3.5). Catalysed by chorismate synthase: LMES_0974.

[Further reactions]
  Phenylpyruvate <=> L-Phenylalanine. L-Phenylalanine + 2-Oxoglutarate <=> Phenylpyruvate + L-Glutamate (R00694, EC 2.6.1.9). Catalysed by histidinol-phosphate aminotransferase: LMES_1330.
  Prephenate <=> 3-(4-Hydroxyphenyl)pyruvate. Prephenate + NAD+ <=> 3-(4-Hydroxyphenyl)pyruvate + CO2 + NADH + H+ (R01728, EC 1.3.1.12). Catalysed by prephenate dehydrogenase: LMES_0972.
  3-(4-Hydroxyphenyl)pyruvate <=> L-Tyrosine. L-Tyrosine + 2-Oxoglutarate <=> 3-(4-Hydroxyphenyl)pyruvate + L-Glutamate (R00734, EC 2.6.1.9). Catalysed by histidinol-phosphate aminotransferase: LMES_1330.
  Indoleglycerol phosphate <=> Indole. Indoleglycerol phosphate <=> Indole + D-Glyceraldehyde 3-phosphate (R02340, EC 4.2.1.20). Catalysed by tryptophan synthase alpha chain: LMES_0981; tryptophan synthase beta chain: LMES_0985.
  Indole => L-Tryptophan. L-Serine + Indole <=> L-Tryptophan + H2O (R00674, EC 4.2.1.20). Catalysed by tryptophan synthase alpha chain: LMES_0981; tryptophan synthase beta chain: LMES_0985.

[Compounds on the reference map, across all species]
Phosphoenolpyruvate; L-Tryptophan; L-Phenylalanine; L-Tyrosine; Anthranilate; 5-Phospho-alpha-D-ribose 1-diphosphate; Phenylpyruvate; 3,4-Dihydroxybenzoate; Chorismate; Prephenate; D-Erythrose 4-phosphate; Quinate; D-Fructose 1,6-bisphosphate; L-Aspartate 4-semialdehyde; Indole; Shikimate; 3-Hydroxybenzoate; L-Arogenate; 3-Dehydroquinate; D-Fructose 1-phosphate; 3-(4-Hydroxyphenyl)pyruvate; 5-O-(1-Carboxyvinyl)-3-phosphoshikimate; 1-(2-Carboxyphenylamino)-1-deoxy-D-ribulose 5-phosphate; 3-Dehydroshikimate; Shikimate 3-phosphate; Indoleglycerol phosphate; N-(5-Phospho-D-ribosyl)anthranilate; 2-Dehydro-3-deoxy-D-arabino-heptonate 7-phosphate; 6-Deoxy-5-ketofructose 1-phosphate; 2-Amino-3,7-dideoxy-D-threo-hept-6-ulosonic acid; L-Homophenylalanine; 2-Oxo-4-phenylbutyric acid; 2-Benzylmalic acid; 3-Benzylmalic acid; (4R,5R)-4,5-Dihydroxycyclohexa-1(6),2-diene-1-carboxylate

Name of this pathway: Phenylalanine, tyrosine and tryptophan biosynthesis - Leuconostoc mesenteroides KFRI-MG
KEGG pathway lmk00400
Class: Metabolism > Amino acid metabolism

[Modules complete in this genome]
  Tryptophan biosynthesis, chorismate => tryptophan (M00023)

[Related pathways]
  Glycolysis / Gluconeogenesis; Pentose phosphate pathway; Ubiquinone and other terpenoid-quinone biosynthesis; Tyrosine metabolism; Folate biosynthesis
